Peptide metabolism in Acidaminococcus intestini RyC-MR95
Subsystem of panAcidaminococcus_intestini (opencobra/cobratoolbox), a genome-scale metabolic model of Acidaminococcus intestini RyC-MR95. It holds 18 reactions and 4 genes.

- L-alanyl-L-aspartate + Water <=> L-alanine + L-aspartate in the cytosol. Hydrolysis of L-alanyl-L-aspartate, encoded by 568816.8.peg.1170 or (568816.8.peg.579 or 568816.8.peg.585) or 568816.8.peg.488.
- L-alanyl-L-glutamine + Water <=> L-alanine + L-glutamine in the cytosol. Hydrolysis of L-alanyl-L-glutamine, encoded by 568816.8.peg.1170 or (568816.8.peg.579 or 568816.8.peg.585) or 568816.8.peg.488.
- L-alanyl-L-glutamate + Water <=> L-alanine + L-glutamate in the cytosol. Hydrolysis of L-alanyl-L-glutamate, encoded by 568816.8.peg.1170 or (568816.8.peg.579 or 568816.8.peg.585) or 568816.8.peg.488.
- L-alanylglycine + Water <=> L-alanine + Glycine in the cytosol. Hydrolysis of L-alanylglycine, encoded by 568816.8.peg.1170 or (568816.8.peg.579 or 568816.8.peg.585) or 568816.8.peg.488.
- L-alanyl-L-histidine + Water <=> L-alanine + L-histidine in the cytosol. Hydrolysis of L-alanyl-L-histidine, encoded by 568816.8.peg.1170 or (568816.8.peg.579 or 568816.8.peg.585) or 568816.8.peg.488.
- L-alanyl-L-leucine + Water <=> L-alanine + L-leucine in the cytosol. Hydrolysis of L-alanyl-L-leucine, encoded by 568816.8.peg.1170 or (568816.8.peg.579 or 568816.8.peg.585) or 568816.8.peg.488.
- L-alanyl-L-threonine + Water <=> L-alanine + L-threonine in the cytosol. Hydrolysis of L-alanyl-L-threonine, encoded by 568816.8.peg.1170 or (568816.8.peg.579 or 568816.8.peg.585) or 568816.8.peg.488.
- Water + L-methionyl-L-alanine <=> L-alanine + L-methionine in the cytosol. Hydrolysis of L-methionyl-L-alanine, encoded by 568816.8.peg.1170 or 568816.8.peg.488 or (568816.8.peg.579 or 568816.8.peg.585).
- Glycyl-L-methionine + Water <=> Glycine + L-methionine in the cytosol. Hydrolysis of Glycyl-L-methionine, encoded by 568816.8.peg.1170 or (568816.8.peg.579 or 568816.8.peg.585) or 568816.8.peg.488.
- Glycyl-L-asparagine + Water <=> L-asparagine + Glycine in the cytosol. Hydrolysis of Glycyl-L-asparagine, encoded by 568816.8.peg.1170 or (568816.8.peg.579 or 568816.8.peg.585) or 568816.8.peg.488.
- Glycyl-L-aspartate + Water <=> L-aspartate + Glycine in the cytosol. Hydrolysis of Glycyl-L-aspartate, encoded by 568816.8.peg.1170 or (568816.8.peg.579 or 568816.8.peg.585) or 568816.8.peg.488.
- Glycyl-L-glutamine + Water <=> L-glutamine + Glycine in the cytosol. Hydrolysis of Glycyl-L-glutamine, encoded by 568816.8.peg.1170 or (568816.8.peg.579 or 568816.8.peg.585) or 568816.8.peg.488.
- Glycyl-L-glutamate + Water <=> L-glutamate + Glycine in the cytosol. Hydrolysis of Glycyl-L-glutamate, encoded by 568816.8.peg.1170 or (568816.8.peg.579 or 568816.8.peg.585) or 568816.8.peg.488.
- Glycylleucine + Water <=> Glycine + L-leucine in the cytosol. Hydrolysis of Glycylleucine (EC 3.4.11.2), encoded by 568816.8.peg.1170 or (568816.8.peg.579 or 568816.8.peg.585) or 568816.8.peg.488.
- Glycylphenylalanine + Water <=> Glycine + L-phenylalanine in the cytosol. Hydrolysis of Glycylphenylalanine (EC 3.4.11.2, 3.4.13), encoded by 568816.8.peg.1170 or (568816.8.peg.579 or 568816.8.peg.585) or 568816.8.peg.488.
- Glycylproline + Water <=> Glycine + L-proline in the cytosol. Hydrolysis of Prolylglycine (EC 3.4.13.18), encoded by 568816.8.peg.1170 or (568816.8.peg.579 or 568816.8.peg.585) or 568816.8.peg.488.
- Glycyl-L-tyrosine + Water <=> Glycine + L-tyrosine in the cytosol. Hydrolysis of Glycyl-L-tyrosine, encoded by 568816.8.peg.1170 or (568816.8.peg.579 or 568816.8.peg.585) or 568816.8.peg.488.
- Gly-Cys + Water => L-cysteine + Glycine in the cytosol. Gly-Cys aminopeptidase, encoded by 568816.8.peg.1170 or (568816.8.peg.579 or 568816.8.peg.585) or 568816.8.peg.488.

Genes: 568816.8.peg.1170, 568816.8.peg.579, 568816.8.peg.585, 568816.8.peg.488